One subsystem of AGORA2 Shigella flexneri 2a strain BS1025, a genome-scale metabolic model of Shigella flexneri 2a strain BS1025, version 2.01: 8 reactions and 10 genes.

1. galactonate dehydratase, EC 4.2.1.6
   D-Galactonate → 2-Dehydro-3-deoxy-D-galactonate + H2O  (cytosol)
   Genes: ABY54_RS04500 or ABY54_RS04505
   MetaNetX MNXR2500

2. 2-dehydro-3-deoxygalactonokinase, EC 2.7.1.58
   2-Dehydro-3-deoxy-D-galactonate + ATP → 2-Dehydro-3-deoxy-D-galactonate 6-phosphate + ADP + H+  (cytosol)
   Genes: ABY54_RS04515
   MetaNetX MNXR33792

3. 2-dehydro-3-deoxy-6-phosphogalactonate aldolase, EC 4.1.2.21
   2-Dehydro-3-deoxy-D-galactonate 6-phosphate ⇌ Glyceraldehyde 3-phosphate + Pyruvate  (cytosol)
   Genes: ABY54_RS04510
   MetaNetX MNXR55208

4. Galactokinase, EC 2.7.1.6
   ATP + D-Galactose → ADP + D-galactopyranose 1-phosphate + H+  (cytosol)
   Genes: ABY54_RS15175
   MetaNetX MNXR32659

5. Galactose-1-Phosphate Uridylyltransferase, EC 2.7.7.10, 2.7.7.64
   D-galactopyranose 1-phosphate + H+ + UTP ⇌ Diphosphate + UDP-D-galactose(2-)  (cytosol)
   Genes: ABY54_RS15180
   Rhea 14212; KEGG R00502; MetaNetX MNXR100014

6. UDPglucose 4-Epimerase, EC 5.1.3.2
   UDPglucose ⇌ UDP-D-galactose(2-)  (cytosol)
   Genes: ABY54_RS15185
   KEGG R00291; MetaNetX MNXR105057

7. UTP-Glucose-1-Phosphate Uridylyltransferase, EC 2.7.7.9
   D-Glucose 1-phosphate + H+ + UTP ⇌ Diphosphate + UDPglucose  (cytosol)
   Genes: ABY54_RS17235 or ABY54_RS14465
   MetaNetX MNXR69105

8. Galactitol-1-phosphate dehydrogenase, EC 1.1.1.251
   Galactitol 1-phosphate + NAD+ ⇌ H+ + NADH + D-Tagatose 6-phosphate  (cytosol)
   Genes: ABY54_RS19520
   MetaNetX MNXR2713

Genes: ABY54_RS04515, ABY54_RS04510, ABY54_RS04500, ABY54_RS04505, ABY54_RS15175, ABY54_RS15180, ABY54_RS17235, ABY54_RS14465, ABY54_RS19520, ABY54_RS15185

Subsystem: Galactose metabolism